Histidine metabolism in Dermacoccus nishinomiyaensis
Subsystem of Dermacoccus_nishinomiyaensis (opencobra/cobratoolbox), a genome-scale metabolic model of Dermacoccus nishinomiyaensis. It holds 20 reactions and 25 genes.

1. ATP phosphoribosyltransferase (ATPPRT), EC 2.4.2.17
   ATP + 5-Phospho-alpha-D-ribose 1-diphosphate => Diphosphate + 1-(5-Phosphoribosyl)-ATP  (cytosol)
   Genes: g.244937.CDS.954

2. phosphoribosyl-ATP pyrophosphatase (PRATPP), EC 3.6.1.31
   H2O + 1-(5-Phosphoribosyl)-ATP => H+ + Diphosphate + 1-(5-Phosphoribosyl)-AMP  (cytosol)
   Genes: g.244937.CDS.1396 and g.244937.CDS.1072

3. phosphoribosyl-AMP cyclohydrolase (PRAMPC), EC 3.5.4.19
   H2O + 1-(5-Phosphoribosyl)-AMP => 1-(5-Phosphoribosyl)-5-[(5-phosphoribosylamino)methylideneamino]imidazole-4-carboxamide  (cytosol)
   Genes: g.244937.CDS.1396 and g.244937.CDS.1072

4. 1-(5-phosphoribosyl)-5-[(5-phosphoribosylamino)methylideneamino)imidazole-4-carboxamide isomerase (PRMICI), EC 5.3.1.16
   1-(5-Phosphoribosyl)-5-[(5-phosphoribosylamino)methylideneamino]imidazole-4-carboxamide <=> 5-[(5-phospho-1-deoxyribulos-1-ylamino)methylideneamino]-1-(5-phosphoribosyl)imidazole-4-carboxamide  (cytosol)
   Genes: g.244937.CDS.943

5. Imidazole-glycerol-3-phosphate synthase (IG3PS), EC 2.4.2.-, 4.1.3.-, 4.3.2.
   L-glutamine + 5-[(5-phospho-1-deoxyribulos-1-ylamino)methylideneamino]-1-(5-phosphoribosyl)imidazole-4-carboxamide => H+ + L-glutamate(1-) + 5-Amino-1-(5-Phospho-D-ribosyl)imidazole-4-carboxamide + D-erythro-1-(Imidazol-4-yl)glycerol 3-phosphate  (cytosol)
   Genes: g.244937.CDS.1291 and g.244937.CDS.1019

6. imidazoleglycerol-phosphate dehydratase (IGPDH), EC 4.2.1.19
   D-erythro-1-(Imidazol-4-yl)glycerol 3-phosphate => H2O + 3-(Imidazol-4-yl)-2-oxopropyl phosphate  (cytosol)
   Genes: g.244937.CDS.1064 or g.244937.CDS.1524

7. Histidinol-phosphate aminotransferase (EC 2.6.1.9) (HSTPTr)
   2-Oxoglutarate + L-Histidinol phosphate <=> L-glutamate(1-) + 3-(Imidazol-4-yl)-2-oxopropyl phosphate  (cytosol)
   Genes: g.244937.CDS.1446 and unknown gene

8. Nforglu[c] amidohydrolase (NFORGLUAH), EC 3.5.1.68
   H2O + N-Formyl-L-glutamate <=> L-glutamate(1-) + Formate  (cytosol)
   Genes: g.244937.CDS.1278 or g.244937.CDS.1453

9. histidinol-phosphatase (HISTP), EC 3.1.3.15
   H2O + L-Histidinol phosphate => phosphate + L-Histidinol  (cytosol)
   Genes: g.244937.CDS.698 or g.244937.CDS.1590

10. histidinol dehydrogenase (HISTD), EC 1.1.1.23
   H2O + 2 NAD+ + L-Histidinol => 3 H+ + 2 NADH + L-histidine  (cytosol)
   Genes: g.244937.CDS.1360

11. histidase (HISD)
   L-histidine => Ammonium + Urocanate  (cytosol)
   Genes: g.244937.CDS.1183

12. Urocanase (URCN), EC 4.2.1.49
   H2O + Urocanate => 4-Imidazolone-5-propanoate  (cytosol)
   Genes: g.244937.CDS.1607

13. Imidazolonepropionase (IZPN), EC 3.5.2, 3.5.2.7
   H2O + 4-Imidazolone-5-propanoate => H+ + N-Formimidoyl-L-glutamate  (cytosol)
   Genes: g.244937.CDS.1312

14. formimidoylglutamase (FGLU), EC 3.5.3.8
   H2O + H+ + N-Formimidoyl-L-glutamate => L-glutamate(1-) + Formamide  (cytosol)
   Genes: g.244937.CDS.2162

15. N-Formimino-L-glutamate iminohydrolase (NFLGLNH)
   H2O + H+ + N-Formimidoyl-L-glutamate <=> Ammonium + N-Formyl-L-glutamate  (cytosol)
   Genes: g.244937.CDS.1704

16. histidine decarboxylase (HISDC), EC 4.1.1.22, 4.1.1.28
   H+ + L-histidine => CO2 + histamium  (cytosol)
   Genes: g.244937.CDS.660

17. L-histidinol:NAD+ oxidoreductase (HISTDOX)
   NAD+ + L-Histidinol <=> H+ + NADH + L-Histidinal  (cytosol)
   Genes: g.244937.CDS.1360 or g.244937.CDS.1360

18. L-histidinal:NAD+ oxidoreductase (HISTLOX)
   H2O + NAD+ + L-Histidinal => 2 H+ + NADH + L-histidine  (cytosol)
   Genes: g.244937.CDS.1360 or g.244937.CDS.1360

19. Imidazole acetaldeyde dehydrogenase (IMACTD), EC 1.2.1.3
   H2O + NAD+ + imidazole-4-acetaldehyde => 2 H+ + NADH + imidazol-4-ylacetate  (cytosol)
   Genes: g.244937.CDS.2756 or g.244937.CDS.2256 or g.244937.CDS.440 or g.244937.CDS.182

20. iad[c] amidohydrolase (INHINDH)
   H2O + Indole-3-acetamide => Ammonium + indole-3-acetate  (cytosol)
   Genes: g.244937.CDS.176